# Purine metabolism - Methanocaldococcus lauensis SG7
KEGG pathway mesg00230
Organism: Methanocaldococcus lauensis SG7 (Prokaryotes > Archaea > Methanobacteriota > Methanocaldococcus)
The steps and any description are KEGG's general ones. This genome's genes are matched to them by orthology.
Class: Metabolism > Nucleotide metabolism

## Adenine ribonucleotide biosynthesis, IMP => ADP,ATP (module M00049, complete in this genome)
1) IMP => N6-(1,2-Dicarboxyethyl)-AMP. GTP + IMP + L-Aspartate <=> GDP + Orthophosphate + N6-(1,2-Dicarboxyethyl)-AMP (R01135, EC 6.3.4.4). Catalysed by adenylosuccinate synthase: purA (MLAUSG7_0516).
2) N6-(1,2-Dicarboxyethyl)-AMP => AMP. N6-(1,2-Dicarboxyethyl)-AMP <=> Fumarate + AMP (R01083, EC 4.3.2.2). Catalysed by adenylosuccinate lyase: purB (MLAUSG7_1327).
3) AMP <=> ADP. ATP + AMP <=> 2 ADP (R00127, EC 2.7.4.3). Catalysed by adenylate kinase: adkA (MLAUSG7_0213); adenylate kinase: MLAUSG7_0048.
4) ADP <=> ATP. ATP + NDP <=> ADP + Nucleoside triphosphate (R00331, EC 2.7.4.6). Catalysed by nucleoside-diphosphate kinase: ndk (MLAUSG7_0018).

## De novo purine biosynthesis, PRPP + glutamine => IMP (module M00048, partly present)
1) 5-Phospho-alpha-D-ribose 1-diphosphate + L-Glutamine => 5-Phosphoribosylamine. 5-Phosphoribosylamine + Diphosphate + L-Glutamate <=> L-Glutamine + 5-Phospho-alpha-D-ribose 1-diphosphate + H2O (R01072, EC 2.4.2.14). Catalysed by amidophosphoribosyltransferase: purF (MLAUSG7_0368).
2) 5-Phosphoribosylamine => 5'-Phosphoribosylglycinamide. ATP + 5-Phosphoribosylamine + Glycine <=> ADP + Orthophosphate + 5'-Phosphoribosylglycinamide (R04144, EC 6.3.4.13). Catalysed by phosphoribosylamine---glycine ligase: purD (MLAUSG7_0405).
3) 5'-Phosphoribosylglycinamide => 5'-Phosphoribosyl-N-formylglycinamide. Formate + ATP + 5'-Phosphoribosylglycinamide <=> ADP + Orthophosphate + 5'-Phosphoribosyl-N-formylglycinamide (R06974, EC 6.3.1.21). Catalysed by phosphoribosylglycinamide formyltransferase 2: purT (MLAUSG7_0789).
4) 5'-Phosphoribosyl-N-formylglycinamide => 2-(Formamido)-N1-(5'-phosphoribosyl)acetamidine. ATP + 5'-Phosphoribosyl-N-formylglycinamide + L-Glutamine + H2O <=> ADP + Orthophosphate + 2-(Formamido)-N1-(5'-phosphoribosyl)acetamidine + L-Glutamate (R04463, EC 6.3.5.3). Catalysed by phosphoribosylformylglycinamidine synthase subunit PurS: purS (MLAUSG7_1437); phosphoribosylformylglycinamidine synthase subunit PurQ / glutaminase: purQ (MLAUSG7_1225); phosphoribosylformylglycinamidine synthase subunit PurL: purL (MLAUSG7_0017).
5) 2-(Formamido)-N1-(5'-phosphoribosyl)acetamidine => Aminoimidazole ribotide. ATP + 2-(Formamido)-N1-(5'-phosphoribosyl)acetamidine <=> ADP + Orthophosphate + Aminoimidazole ribotide (R04208, EC 6.3.3.1). Catalysed by phosphoribosylformylglycinamidine cyclo-ligase: purM (MLAUSG7_0369).
6) Aminoimidazole ribotide => 5-Carboxyamino-1-(5-phospho-D-ribosyl)imidazole. Reaction R07404. No gene is listed for this step.
7) 5-Carboxyamino-1-(5-phospho-D-ribosyl)imidazole <=> 1-(5-Phospho-D-ribosyl)-5-amino-4-imidazolecarboxylate (R07405, EC 5.4.99.18). Catalysed by 5-(carboxyamino)imidazole ribonucleotide mutase: purE (MLAUSG7_0286).
8) 1-(5-Phospho-D-ribosyl)-5-amino-4-imidazolecarboxylate <=> 1-(5'-Phosphoribosyl)-5-amino-4-(N-succinocarboxamide)-imidazole. ATP + 1-(5-Phospho-D-ribosyl)-5-amino-4-imidazolecarboxylate + L-Aspartate <=> ADP + Orthophosphate + 1-(5'-Phosphoribosyl)-5-amino-4-(N-succinocarboxamide)-imidazole (R04591, EC 6.3.2.6). Catalysed by phosphoribosylaminoimidazole-succinocarboxamide synthase: purC (MLAUSG7_1436).
9) 1-(5'-Phosphoribosyl)-5-amino-4-(N-succinocarboxamide)-imidazole <=> 1-(5'-Phosphoribosyl)-5-amino-4-imidazolecarboxamide. 1-(5'-Phosphoribosyl)-5-amino-4-(N-succinocarboxamide)-imidazole <=> Fumarate + 1-(5'-Phosphoribosyl)-5-amino-4-imidazolecarboxamide (R04559, EC 4.3.2.2). Catalysed by adenylosuccinate lyase: purB.
10) 1-(5'-Phosphoribosyl)-5-amino-4-imidazolecarboxamide => 1-(5'-Phosphoribosyl)-5-formamido-4-imidazolecarboxamide. Formate + ATP + 1-(5'-Phosphoribosyl)-5-amino-4-imidazolecarboxamide <=> ADP + Orthophosphate + 1-(5'-Phosphoribosyl)-5-formamido-4-imidazolecarboxamide (R06975, EC 6.3.4.23). Catalysed by 5-formaminoimidazole-4-carboxamide-1-(beta)-D-ribofuranosyl 5'-monophosphate synthetase: purP (MLAUSG7_1026).
11) 1-(5'-Phosphoribosyl)-5-formamido-4-imidazolecarboxamide <=> IMP. IMP + H2O <=> 1-(5'-Phosphoribosyl)-5-formamido-4-imidazolecarboxamide (R01127, EC 3.5.4.10). Catalysed by IMP cyclohydrolase: purO (MLAUSG7_0737).

## Guanine ribonucleotide biosynthesis, IMP => GDP,GTP (module M00050, partly present)
1) IMP => Xanthosine 5'-phosphate. IMP + NAD+ + H2O <=> Xanthosine 5'-phosphate + NADH + H+ (R01130, EC 1.1.1.205). Catalysed by IMP dehydrogenase: guaB (MLAUSG7_1355).
2) Xanthosine 5'-phosphate => GMP. ATP + Xanthosine 5'-phosphate + Ammonia <=> AMP + Diphosphate + GMP (R01230, EC 6.3.5.2). Catalysed by GMP synthase (glutamine-hydrolysing): guaAA (MLAUSG7_0773), guaAB (MLAUSG7_1338). Alternatively: ATP + Xanthosine 5'-phosphate + L-Glutamine + H2O <=> AMP + Diphosphate + GMP + L-Glutamate (R01231, EC 6.3.5.2). Catalysed by GMP synthase (glutamine-hydrolysing): guaAA, guaAB.
3) GMP <=> GDP. Reaction R00332. No gene is listed for this step.
4) GDP <=> GTP. ATP + GDP <=> ADP + GTP (R00330, EC 2.7.4.6). Catalysed by nucleoside-diphosphate kinase: ndk.

## Further reactions
- IMP => Inosine. IMP + H2O <=> Inosine + Orthophosphate (R01126, EC 3.1.3.5). Catalysed by 5'/3'-nucleotidase: surE (MLAUSG7_0517).
- AMP => Adenosine. AMP + H2O <=> Adenosine + Orthophosphate (R00183, EC 3.1.3.5). Catalysed by 5'/3'-nucleotidase: surE.
- GMP => Guanosine. GMP + H2O <=> Guanosine + Orthophosphate (R01227, EC 3.1.3.5). Catalysed by 5'/3'-nucleotidase: surE.
- D-Ribose 5-phosphate => 5-Phospho-alpha-D-ribose 1-diphosphate. ATP + D-Ribose 5-phosphate <=> AMP + 5-Phospho-alpha-D-ribose 1-diphosphate (R01049, EC 2.7.6.1). Catalysed by ribose-phosphate pyrophosphokinase: prs (MLAUSG7_0964).
- 1-(5'-Phosphoribosyl)-5-amino-4-imidazolecarboxamide <=> 5-Amino-4-imidazolecarboxyamide. 1-(5'-Phosphoribosyl)-5-amino-4-imidazolecarboxamide + Diphosphate <=> 5-Amino-4-imidazolecarboxyamide + 5-Phospho-alpha-D-ribose 1-diphosphate (R04378, EC 2.4.2.7). Catalysed by adenine phosphoribosyltransferase: hpt (MLAUSG7_1446).
- Adenine => Hypoxanthine. Adenine + H2O <=> Hypoxanthine + Ammonia (R01244, EC 3.5.4.2). Catalysed by adenine deaminase: ade (MLAUSG7_1231).
- dAMP <=> dADP. ATP + dAMP <=> ADP + dADP (R01547, EC 2.7.4.3). Catalysed by adenylate kinase: adkA; adenylate kinase: MLAUSG7_0048.
- dADP <=> dATP. ATP + dADP <=> ADP + dATP (R01137, EC 2.7.4.6). Catalysed by nucleoside-diphosphate kinase: ndk.
- dAMP <=> Deoxyadenosine. dAMP + H2O <=> Deoxyadenosine + Orthophosphate (R02088, EC 3.1.3.5). Catalysed by 5'/3'-nucleotidase: surE.
- AMP <=> Adenine. AMP + Diphosphate <=> Adenine + 5-Phospho-alpha-D-ribose 1-diphosphate (R00190, EC 2.4.2.7). Catalysed by adenine phosphoribosyltransferase: hpt.
- AMP => Adenine. AMP + Orthophosphate <=> Adenine + D-Ribose 1,5-bisphosphate (R10836, EC 2.4.2.57). Catalysed by AMP phosphorylase: MLAUSG7_0441.
- Inosine <=> IMP. ATP + Inosine <=> ADP + IMP (R01131, EC 2.7.1.73). Catalysed by nucleoside kinase: MLAUSG7_0701.
- Xanthosine 5'-phosphate => Xanthosine. Xanthosine 5'-phosphate + H2O <=> Xanthosine + Orthophosphate (R02719, EC 3.1.3.5). Catalysed by 5'/3'-nucleotidase: surE.
- ATP => 3',5'-Cyclic AMP. ATP <=> 3',5'-Cyclic AMP + Diphosphate (R00089, EC 4.6.1.1). Catalysed by adenylate cyclase, class 2: MLAUSG7_0477.
- ATP => dATP. ATP + Formate <=> dATP + CO2 + H2O (R11634, EC 1.1.98.6). Catalysed by ribonucleoside-triphosphate reductase (formate): MLAUSG7_0328.
- GMP <=> Guanosine. ATP + Guanosine <=> ADP + GMP (R01228, EC 2.7.1.73). Catalysed by nucleoside kinase: MLAUSG7_0701.
- dGDP <=> dGTP. ATP + dGDP <=> ADP + dGTP (R01857, EC 2.7.4.6). Catalysed by nucleoside-diphosphate kinase: ndk.
- dGTP => dGMP. dGTP + H2O <=> dGMP + Diphosphate (R01855, EC 3.6.1.-). Catalysed by XTP/dITP diphosphohydrolase: MLAUSG7_0464.
- dGMP <=> Deoxyguanosine. dGMP + H2O <=> Deoxyguanosine + Orthophosphate (R01968, EC 3.1.3.5). Catalysed by 5'/3'-nucleotidase: surE.
- N6-Succino-2-amino-2'-deoxyadenylate => dZMP. N6-Succino-2-amino-2'-deoxyadenylate <=> dZMP + Fumarate (R12851, EC 4.3.2.2). Catalysed by adenylosuccinate lyase: purB.
- dZDP => dZTP. dZDP + ATP <=> dZTP + ADP (R12853, EC 2.7.4.6). Catalysed by nucleoside-diphosphate kinase: ndk.
- GTP => 3',5'-Cyclic GMP. GTP <=> 3',5'-Cyclic GMP + Diphosphate (R00434, EC 4.6.1.1). Catalysed by adenylate cyclase, class 2: MLAUSG7_0477.
- GTP => dGTP. GTP + Formate <=> dGTP + CO2 + H2O (R11633, EC 1.1.98.6). Catalysed by ribonucleoside-triphosphate reductase (formate): MLAUSG7_0328.
- ITP => IDP. ITP + H2O <=> IDP + Orthophosphate (R00719, EC 3.6.1.73). Catalysed by inosine/xanthosine triphosphatase: MLAUSG7_0001.
- IDP <=> ITP. ATP + IDP <=> ADP + ITP (R00722, EC 2.7.4.6). Catalysed by nucleoside-diphosphate kinase: ndk.
- ITP => IMP. ITP + H2O <=> IMP + Diphosphate (R00720, EC 3.6.1.66). Catalysed by XTP/dITP diphosphohydrolase: MLAUSG7_0464.
- XTP => Xanthosine 5'-phosphate. XTP + H2O <=> Xanthosine 5'-phosphate + Diphosphate (R02720, EC 3.6.1.66). Catalysed by XTP/dITP diphosphohydrolase: MLAUSG7_0464.
- dIDP <=> dITP. ATP + dIDP <=> ADP + dITP (R03530, EC 2.7.4.6). Catalysed by nucleoside-diphosphate kinase: ndk.
- dITP => 2'-Deoxyinosine 5'-phosphate. dITP + H2O <=> 2'-Deoxyinosine 5'-phosphate + Diphosphate (R03531, EC 3.6.1.66). Catalysed by XTP/dITP diphosphohydrolase: MLAUSG7_0464.
- 3'-AMP => Adenosine. 3'-AMP + H2O <=> Adenosine + Orthophosphate (R01562, EC 3.1.3.6). Catalysed by 5'/3'-nucleotidase: surE.
- Guanosine 3'-phosphate => Guanosine. Guanosine 3'-phosphate + H2O <=> Guanosine + Orthophosphate (R02148, EC 3.1.3.6). Catalysed by 5'/3'-nucleotidase: surE.
- Sulfate => Adenylyl sulfate. ATP + Sulfate <=> Diphosphate + Adenylyl sulfate (R00529, EC 2.7.7.4). Catalysed by sulfate adenylyltransferase: sat (MLAUSG7_1579).
- Adenylyl sulfate => 3'-Phosphoadenylyl sulfate. ATP + Adenylyl sulfate <=> ADP + 3'-Phosphoadenylyl sulfate (R00509, EC 2.7.1.25). Catalysed by adenylylsulfate kinase: cysC (MLAUSG7_1581).

## Modules complete in this genome
- Adenine ribonucleotide biosynthesis, IMP => ADP,ATP (M00049)
- PRPP biosynthesis, ribose-5P => PRPP (M00005)
- Pentose bisphosphate pathway (nucleoside degradation), archaea, nucleoside/NMP => 3-PGA/glycerone phosphate (M00968)
